Pyruvate metabolism in Pseudomonas aeruginosa CI27
Subsystem of AGORA2 Pseudomonas aeruginosa CI27, a genome-scale metabolic model of Pseudomonas aeruginosa CI27, version 2.01. It holds 28 reactions and 66 genes.
Reactions are grouped by the subsystem they have in other AGORA2 strains.

1. aldehyde dehydrogenase (aminoacetaldehyde, nad[c]) (AACGLYDH), EC 1.2.1.3
   Aminoacetaldehyde + H2O + NAD+ ⇌ Glycine + 2 H+ + NADH  (cytoplasm)
   Genes: PACI27_RS03830 or PACI27_RS29990 or WP_003084042.1 or WP_016254122.1 or WP_003139583.1 or WP_019486330.1 or WP_003137624.1 or PACI27_RS01795 or PACI27_RS00910 or WP_003141686.1 or PACI27_RS04085 or WP_003139360.1 or PACI27_RS04945 or WP_003137455.1 or PACI27_RS03825 or WP_003101230.1 or WP_003140152.1 or WP_003101377.1 or WP_003136252.1 or WP_003137662.1

2. acetaldehyde dehydrogenase (acetylating) (ACALD), EC 1.2.1.10
   Acetaldehyde + CoA + NAD+ ⇌ Acetyl-CoA + H+ + NADH  (cytoplasm)
   Genes: PACI27_RS16160

3. Acetyl-CoA:carbon-dioxide ligase (ADP-forming) (ACCOACL), EC 6.4.1.2
   Acetyl-CoA + Carboxybiotin-carboxyl-carrier protein → Holocarboxylase (biotin covalent bound to Lys residue of apoC) + Malonyl-CoA  (cytoplasm)
   Genes: PACI27_RS07070 and PACI27_RS10000

4. phosphotransacetylase (PTAr), EC 2.3.1.8
   Acetyl-CoA + phosphate ⇌ Acetyl phosphate + CoA  (cytoplasm)
   Genes: PACI27_RS22800 or WP_003085813.1

5. acetate kinase (ACKr), EC 2.7.2.1
   Acetate + ATP ⇌ Acetyl phosphate + ADP  (cytoplasm)
   Genes: PACI27_RS22795 or WP_003085814.1

6. acylphosphatase (2) (ACYP_2), EC 3.6.1.7
   Acetyl phosphate + H2O → Acetate + H+ + phosphate  (cytoplasm)
   Genes: PACI27_RS22170

7. Pyrophosphate:acetate phosphotransferase (PPIACPT)
   Acetate + Diphosphate → Acetyl phosphate + phosphate  (cytoplasm)
   Genes: PACI27_RS29285 or WP_003096199.1

8. Acyl-CoA hydrolase (ACOAH)
   Acyl coenzyme A + H2O ⇌ R total + CoA + 2 H+  (cytoplasm)
   Genes: PACI27_RS12290 or PACI27_RS31060 or PACI27_RS06555

9. (R)-Acetoin racemase (ACTNR)
   (R)-Acetoin ⇌ (S)-Acetoin  (cytoplasm)
   Genes: WP_003085122.1 or PACI27_RS03255

10. 2-Oxogluterate synthase (AKGS), EC 1.2.4.2, 1.8.1.4, 2.3.1.61
   CO2 + NADH + Succinyl-CoA → 2-Oxoglutarate + CoA + NAD+  (cytoplasm)
   Genes: PACI27_RS18440 or PACI27_RS18425 or PACI27_RS18430

11. alcohol dehydrogenase (glycerol) (ALCD19), EC 1.1.1.1
   D-Glyceraldehyde + H+ + NADH ⇌ Glycerol + NAD+  (cytoplasm)
   Genes: PACI27_RS20735 or PACI27_RS16160 or PACI27_RS29355 or WP_003121899.1 or PACI27_RS14705 or WP_003137578.1 or WP_003141908.1 or WP_003139438.1 or PACI27_RS30590 or WP_003086539.1

12. 2-Hydroxyethylenedicarboxylate hydro-lyase (HEDCHL)
   enol-Oxaloacetate ⇌ Acetylenedicarboxylate + H2O  (cytoplasm)
   Genes: WP_003133501.1

13. acetylenedicarboxylate carboxy-lyase (pyruvate-forming) (ACTLDCCL)
   Acetylenedicarboxylate + H2O + H+ ⇌ CO2 + Pyruvate  (cytoplasm)
   Genes: WP_003133501.1

14. 2-aceto-2-hydroxybutanoate synthase (ACHBS), EC 2.2.1.6
   2-Oxobutanoate + H+ + Pyruvate → (S)-2-Aceto-2-hydroxybutanoate + CO2  (cytoplasm)
   Genes: WP_003093568.1

15. D-Lactate Dehydrogenase (LDH_D), EC 1.1.1.28
   D-lactate + NAD+ ⇌ H+ + NADH + Pyruvate  (cytoplasm)
   Genes: PACI27_RS22315 or PACI27_RS22315

16. pyruvaldehyde NAD oxidoreductase (MTHGXLDH)
   H2O + methylglyoxal + NAD+ ⇌ 2 H+ + NADH + Pyruvate  (cytoplasm)
   Genes: WP_003110830.1

17. pyruvate oxidase (POX), EC 1.2.2.2
   H2O + Pyruvate + Ubiquinone-8 → Acetate + CO2 + Ubiquinol-8  (cytoplasm)
   Genes: PACI27_RS29915

18. Lactaldehyde Dehydrogenase (LCADi), EC 1.2.1.22
   H2O + (S)-lactaldehyde + NAD+ → 2 H+ + L-lactate + NADH  (cytoplasm)
   Genes: PACI27_RS21345

19. L-Lactate dehydrogenase, irreversible (L_LACD)
   2 Ferricytochrome c + L-lactate → 2 Ferrocytochrome C + 2 H+ + Pyruvate  (cytoplasm)
   Genes: PACI27_RS27210 or PACI27_RS14190

20. L-Lactate dehydrogenase (ubiquinone) (L_LACD2), EC 1.1.2.3
   L-lactate + Ubiquinone-8 → Pyruvate + Ubiquinol-8  (cytoplasm)
   Genes: PACI27_RS14190 or PACI27_RS27210

21. L-Lactate dehydrogenase (menaquinone) (L_LACD3), EC 1.1.2.3
   L-lactate + Menaquinone 8 → Menaquinol 8 + Pyruvate  (cytoplasm)
   Genes: PACI27_RS14190 or PACI27_RS27210

22. Lactaldehyde Dehydrogenase (LCADi_D), EC 1.2.1.23
   H2O + (R)-lactaldehyde + NAD+ → 2 H+ + D-lactate + NADH  (cytoplasm)
   Genes: WP_003110830.1

23. D-Lactate dehydrogenase irreversible (D_LACD), EC 1.1.2.4, 1.1.2.5
   2 Ferricytochrome c + D-lactate → 2 Ferrocytochrome C + 2 H+ + Pyruvate  (cytoplasm)
   Genes: PACI27_RS22315

24. D-lactate dehydrogenase (LDH_D2), EC 1.1.2.4
   D-lactate + Ubiquinone-8 → Pyruvate + Ubiquinol-8  (cytoplasm)
   Genes: PACI27_RS22315

25. Malic Enzyme (NADP) (ME2), EC 1.1.1.40
   L-malate + NADP+ → CO2 + NADPH + Pyruvate  (cytoplasm)
   Genes: PACI27_RS28630

26. phosphoenolpyruvate carboxylase (PPC), EC 4.1.1.31
   CO2 + H2O + Phosphoenolpyruvate → H+ + Oxaloacetate + phosphate  (cytoplasm)
   Genes: PACI27_RS06830 or WP_003137972.1

27. Hydroxyacylglutathione Hydrolase (GLYOX), EC 3.1.2.6
   H2O + (R)-S-lactoylglutathionate(1-) → Reduced glutathione + H+ + D-lactate  (cytoplasm)
   Genes: PACI27_RS17045 or WP_003087949.1

28. Lactoylglutathione Lyase (LGTHL), EC 4.4.1.5
   Reduced glutathione + methylglyoxal → (R)-S-lactoylglutathionate(1-)  (cytoplasm)
   Genes: PACI27_RS07660 or WP_003098430.1 or PACI27_RS23900 or WP_003110007.1 or WP_003141835.1 or PACI27_RS28940

Genes: PACI27_RS03830, PACI27_RS29990, WP_003084042.1, WP_016254122.1, WP_003139583.1, WP_019486330.1, WP_003137624.1, PACI27_RS01795, PACI27_RS00910, WP_003141686.1, PACI27_RS04085, WP_003139360.1, PACI27_RS04945, WP_003137455.1, PACI27_RS03825, WP_003101230.1, WP_003140152.1, WP_003101377.1, WP_003136252.1, WP_003137662.1, PACI27_RS16160, PACI27_RS07070, PACI27_RS10000, WP_003093568.1, PACI27_RS22795, WP_003085814.1, PACI27_RS12290, PACI27_RS31060, PACI27_RS06555, WP_003133501.1, WP_003085122.1, PACI27_RS03255, PACI27_RS22170, PACI27_RS18440, PACI27_RS18425, PACI27_RS18430, PACI27_RS20735, PACI27_RS29355, WP_003121899.1, PACI27_RS14705, WP_003137578.1, WP_003141908.1, WP_003139438.1, PACI27_RS30590, WP_003086539.1, PACI27_RS22315, PACI27_RS17045, WP_003087949.1, PACI27_RS21345, WP_003110830.1, PACI27_RS07660, WP_003098430.1, PACI27_RS23900, WP_003110007.1, WP_003141835.1, PACI27_RS28940, PACI27_RS27210, PACI27_RS14190, PACI27_RS28630, PACI27_RS29915, PACI27_RS06830, WP_003137972.1, PACI27_RS29285, WP_003096199.1, PACI27_RS22800, WP_003085813.1